Organism: Escherichia coli SE15
Category: Metabolic
Propagated by homology from PW000981

## Summary
The biosynthesis of ubiquinol starts the interaction of 4-hydroxybenzoic acid interacting with an octaprenyl diphosphate. The former compound comes from the chorismate interacting with a chorismate lyase resulting in the release of a pyruvic acid and a 4-hydroxybenzoic acid. On the other hand, the latter compound, octaprenyl diphosphate is the result of a farnesyl pyrophosphate interacting with an isopentenyl pyrophosphate through an octaprenyl diphosphate synthase resulting in the release of a pyrophosphate and an octaprenyl diphosphate. The 4-hydroxybenzoic acid interacts with octaprenyl diphosphate through a 4-hydroxybenzoate octaprenyltransferase resulting in the release of a pyrophosphate and a 3-octaprenyl-4-hydroxybenzoate. The latter compound then interacts with a hydrogen ion through a 3-octaprenyl-4-hydroxybenzoate carboxy-lyase resulting in the release of a carbon dioxide and a 2-octaprenylphenol. The latter compound interacts with an oxygen molecule and a hydrogen ion through a NADPH driven 2-octaprenylphenol hydroxylase resulting in a NADP, a water molecule and a 2-octaprenyl-6-hydroxyphenol. The 2-octaprenyl-6-hydroxyphenol interacts with an S-adenosylmethionine through a bifunctional 3-demethylubiquinone-8 3-O-methyltransferase and 2-octaprenyl-6-hydroxyphenol methylase resulting in the release of a hydrogen ion, an s-adenosylhomocysteine and a 2-methoxy-6-(all-trans-octaprenyl)phenol. The latter compound then interacts with an oxygen molecule and a hydrogen ion through a NADPH driven 2-octaprenyl-6-methoxyphenol hydroxylase resulting in a NADP, a water molecule and a 2-methoxy-6-all trans-octaprenyl-2-methoxy-1,4-benzoquinol. The latter compound interacts with a S-adenosylmethionine through a bifunctional 2-octaprenyl-6-methoxy-1,4-benzoquinone methylase and S-adenosylmethionine:2-DMK methyltransferase resulting in a s-adenosylhomocysteine, a hydrogen ion and a 6-methoxy-3-methyl-2-all-trans-octaprenyl-1,4-benzoquinol. The 6-methoxy-3-methyl-2-all-trans-octaprenyl-1,4-benzoquinol. interacts with a reduced acceptor, an oxygen molecule through a 2-octaprenyl-3-methyl-6-methoxy-1,4-benzoquinone hydroxylase resulting in the release of a water molecule, an oxidized electron acceptor and a 3-demethylubiquinol-8. The latter compound then interacts with a S-adenosylmethionine through a bifunctional 3-demethylubiquinone-8 3-O-methyltransferase and 2-octaprenyl-6-hydroxyphenol methylase resulting in a hydrogen ion, a S-adenosylhomocysteine and a ubiquinol 8.

Pathway: Secondary Metabolites: Ubiquinol Biosynthesis (PW482398)